Brucella (asaldivar93/cobra): Reactions with no subsystem (part 2 of 6)
Organism: an organism or community that the file does not name
1112 reactions and 2629 genes.

173. _2OXOGLUTARATEDEH_RXN
   2-Oxoglutarate + Coenzyme A + Nicotinamide adenine dinucleotide → Succinyl-CoA + CO2 + Nicotinamide adenine dinucleotide - reduced  (cytosol)
   Genes: EG10979 or EG10980 or EG10543 or HS01727 or HS04324 or HS02832 or SYNPCC7942_1198

174. _HOMSUCTRAN_RXN
   L-Homoserine + Succinyl-CoA → O-Succinyl-L-homoserine + Coenzyme A  (cytosol)
   Genes: EG10581

175. _O_SUCCHOMOSERLYASE_RXN
   O-Succinyl-L-homoserine + L-Cysteine → L-Cystathionine + Succinate + PROTON  (cytosol)
   Genes: HP0106 or YJR130C or EG10582

176. _SUCCCOASYN_RXN
   Succinate + Coenzyme A + ATP ⇌ Succinyl-CoA + ADP + Phosphate  (cytosol)
   Genes: G-10133 or G-10132 or G-10138 or G-10137 or HS08877 or HS06116 or G185E-5106 or G185E-5107 or G-18025 or G-18026 or EG10981 or EG10982

177. _METHYLMALONYL_COA_MUT_RXN
   Succinyl-CoA ⇌ (R)-Methylmalonyl-CoA  (cytosol)
   Genes: G-9958 or G-9957 or G-10362 or G-10487 or G-10486 or G-15077 or G-15078 or HS07322 or EG11444

178. _METHYLMALONYL_COA_EPIM_RXN
   (R)-Methylmalonyl-CoA ⇌ (S)-Methylmalonyl-CoA  (cytosol)
   Genes: G-9956 or G-10485 or G-15072 or HS13124 or G-43891

179. _2131_RXN
   Pyruvate + (S)-Methylmalonyl-CoA → Oxaloacetate + Propanoyl-CoA  (cytosol)
   Genes: G-14763 or G-14762 or G-14761

180. _CITSYN_RXN
   Acetyl-CoA + H2O + Oxaloacetate → Citrate + Coenzyme A + PROTON  (cytosol)
   Genes: HP0026 or G185E-5050 or HS00768 or G-12149 or AT2G44350 or G-12552 or G-15977 or YPR001W or EG10402

181. _ACONITATEDEHYDR_RXN
   Citrate ⇌ Cis-Aconitate + H2O  (cytosol)
   Genes: G185E-5659 or G-10385 or G-10384 or G-12154 or AT4G35830 or HS02077 or HS04597 or YLR304C or EG12316 or EG11325

182. _ACONITATEHYDR_RXN
   Cis-Aconitate + H2O ⇌ (+)-threo-isocitric acid  (cytosol)
   Genes: G185E-5659 or AT4G35830 or HS04597 or HS02077 or YLR304C or EG12316 or EG11325

183. _ATP_CITRATE_PRO_S__LYASE_RXN
   Citrate + Coenzyme A + ATP ⇌ Oxaloacetate + Acetyl-CoA + Phosphate + ADP  (cytosol)
   Genes: G-9209 or G-9208 or AT5G49460 or AT1G10670 or HS05535

184. _ACETALD_DEHYDROG_RXN
   Acetyl-CoA + Nicotinamide adenine dinucleotide - reduced + PROTON ⇌ Acetaldehyde + Coenzyme A + Nicotinamide adenine dinucleotide  (cytosol)
   Genes: G-80416 or G-101 or G-521 or G-8866 or G-9793 or GIO2-535 or STM2463 or EG10031 or M014 or G7285

185. _ALCOHOL_DEHYDROG_RXN
   Acetaldehyde + Nicotinamide adenine dinucleotide - reduced + PROTON ⇌ Ethanol + Nicotinamide adenine dinucleotide  (cytosol)
   Genes: HS08983 or G-8608 or G-9977 or G-11534 or G-11535 or G-11540 or G-101 or G-14976 or GIO2-535 or YOL086C or YMR303C or YMR083W or YBR145W or G18NG-9876 or STM2461 or EG10031 or G6775

186. _RXN0_5507
   (2R,3S)-3-(2-amino-4-oxo-3,4,7,8-tetrahydropteridin-6-yl)-2,3-dihydroxypropyl tetrahydrogen triphosphate + H2O ⇌ Acetaldehyde + 6-carboxy-5,6,7,8-tetrahydropterin + Inorganic triphosphate + 2 PROTON  (cytosol)
   Genes: BSU13730 or G7431

187. _RXN_21316
   5-deoxyribulose 1-phosphate ⇌ Dihydroxyacetone phosphate + Acetaldehyde  (cytosol)
   Genes: G-80669 or G-80668

188. _TRIOSEPISOMERIZATION_RXN
   Dihydroxyacetone phosphate ⇌ Glyceraldehyde 3-phosphate  (cytosol)
   Genes: G-401 or G-221 or G-199 or G-9174 or AT3G55440 or G-9939 or G-9940 or G-11104 or G-11158 or HS03441 or EG11015

189. _GAPOXNPHOSPHN_RXN
   Glyceraldehyde 3-phosphate + Phosphate + Nicotinamide adenine dinucleotide ⇌ PROTON + 3-Phospho-D-glyceroyl phosphate + Nicotinamide adenine dinucleotide - reduced  (cytosol)
   Genes: G-222 or G-200 or G-6981 or G-9865 or AT3G26650 or G-125 or G-9973 or G-10014 or G-14646 or HS03433 or HS02793 or EG10367

190. _PHOSGLYPHOS_RXN
   3-Phospho-D-glyceroyl phosphate + ADP ⇌ 3-Phospho-D-glycerate + ATP  (cytosol)
   Genes: G-399 or G-221 or G-201 or G-17677 or G-126 or G-10015 or HS10215 or HS02359 or EG10703

191. _3PGAREARR_RXN
   3-Phospho-D-glycerate ⇌ D-Glycerate 2-phosphate  (cytosol)
   Genes: G-202 or G-3786 or G-3787 or G-9857 or G-11105 or G-11106 or SYNPCC7942_0485 or EG12296

192. _RXN_15513
   3-Phospho-D-glycerate ⇌ D-Glycerate 2-phosphate  (cytosol)
   Genes: EG11699 or YKL152C or HS09121 or HS10286 or HS10491 or G-3784

193. _2PGADEHYDRAT_RXN
   D-Glycerate 2-phosphate ⇌ Phosphoenolpyruvate + H2O  (cytosol)
   Genes: G-223 or G-203 or G-3282 or G-9181 or AT2G36530 or G-9856 or G-128 or G-9979 or G-11103 or HS01152 or HS10646 or HS03116 or YHR174W or SYNPCC7942_0639 or EG10258

194. _PEPDEPHOS_RXN
   PROTON + Phosphoenolpyruvate + ADP → Pyruvate + ATP  (cytosol)
   Genes: G-3769 or G-3768 or G-9182 or G-9933 or G-9971 or HS07088 or HS00906 or SYNPCC7942_0098 or EG10804 or EG10803

195. _DLACTDEHYDROGNAD_RXN
   Pyruvate + Nicotinamide adenine dinucleotide - reduced + PROTON → D-Lactate + Nicotinamide adenine dinucleotide  (cytosol)
   Genes: G-6662 or G-9945 or G-11851 or GIO2-1460 or G592

196. _PYRUVFORMLY_RXN
   Pyruvate + Coenzyme A → Formate + Acetyl-CoA  (cytosol)
   Genes: G-9371 or G-9974 or G-15453 or EG10701 or G7627

197. _PHOSACETYLTRANS_RXN
   Phosphate + Acetyl-CoA ⇌ Acetyl phosphate + Coenzyme A  (cytosol)
   Genes: G-102 or G-357 or G-228 or G-153 or G-2721 or G-9946 or G-10258 or G-12228 or STM2047 or GIO2-991 or EG20173 or G7288

198. _R125_RXN
   (5S)-5-amino-3-oxohexanoic acid + Acetyl-CoA → 3'-phosphoadenosine 5'-{3-[(3R)-4-{[3-({2-[(L-3-aminobutanoyl)sulfanyl]ethyl}amino)-3-oxopropyl]amino}-3-hydroxy-2,2-dimethyl-4-oxobutyl] dihydrogen diphosphate} + Acetoacetate  (cytosol)
   Genes: G-10295 Closed in the default model.

199. _43114_RXN
   3'-phosphoadenosine 5'-{3-[(3R)-4-{[3-({2-[(L-3-aminobutanoyl)sulfanyl]ethyl}amino)-3-oxopropyl]amino}-3-hydroxy-2,2-dimethyl-4-oxobutyl] dihydrogen diphosphate} → Ammonia + Crotonoyl-CoA  (cytosol)
   Genes: G-10296

200. _RXN_2802
   2 Acetyl-CoA + CO2 + ETF-Oxidized + 2 Nicotinamide adenine dinucleotide phosphate - reduced + 2 PROTON → Coenzyme A + ETF-Reduced + Glyoxylate + 2 Nicotinamide adenine dinucleotide phosphate + Propanoyl-CoA  (cytosol) Closed in the default model.

201. _MALYL_COA_LYASE_RXN
   (3S)-3-Carboxy-3-hydroxypropanoyl-CoA ⇌ Glyoxylate + Acetyl-CoA  (cytosol)
   Genes: G-2882 or G-10359 or G-10372 or G-12545 or G-54992 or G-12554

202. _RXN_8889
   Acetyl-CoA + Gamma-hydroxybutyrate → Acetate + 4-Hydroxybutanoyl-CoA  (cytosol)
   Genes: G-10254 or G-10270

203. _RXN_8890
   4-Hydroxybutanoyl-CoA → Crotonoyl-CoA + H2O  (cytosol)
   Genes: G-54996 or G-10490 or G-10271

204. _RXN_7743
   Acetyl-CoA + Pyruvate + H2O → PROTON + (2R)-2-Hydroxy-2-methylbutanedioate + Coenzyme A  (cytosol)
   Genes: G-9230 or G-9235

205. _R_2_METHYLMALATE_DEHYDRATASE_RXN
   (2R)-2-Hydroxy-2-methylbutanedioate ⇌ Citraconate + H2O  (cytosol)
   Genes: G-9233 or G-9232 or G-10404 or G-10403

206. _RXN_7744
   Citraconate + H2O ⇌ D-erythro-3-Methylmalate  (cytosol)
   Genes: G-9233 or G-9232 or G-10404 or G-10403

207. _RXN_7745
   D-erythro-3-Methylmalate + Nicotinamide adenine dinucleotide → 2-Oxobutanoate + CO2 + Nicotinamide adenine dinucleotide - reduced  (cytosol)
   Genes: G-9234 or G-10405

208. _RXN_8807
   Succinate + Acetyl-CoA → Succinyl-CoA + Acetate  (cytosol)
   Genes: G-10131 or G-10253 or G-15976 or G-17807

209. _5_AMINOLEVULINIC_ACID_SYNTHASE_RXN
   PROTON + Glycine + Succinyl-CoA → CO2 + Coenzyme A + 5-Amino-4-oxopentanoate  (cytosol)
   Genes: G-9025 or G-10074 or HS08311 or HS00424 or G-34494

210. _PORPHOBILSYNTH_RXN
   2 5-Amino-4-oxopentanoate → Porphobilinogen + PROTON + 2 H2O  (cytosol)
   Genes: G-9030 or G-10084 or HS07501 or EG10428

211. _OHMETHYLBILANESYN_RXN
   4 Porphobilinogen + H2O → 4 Ammonia + Hydroxymethylbilane  (cytosol)
   Genes: AT5G08280 or G-9032 or HS07607 or EG10429

212. _UROGENIIISYN_RXN
   Hydroxymethylbilane ⇌ Uroporphyrinogen III + H2O  (cytosol)
   Genes: AT2G26540 or HS07569 or EG10430

213. _UROGENDECARBOX_RXN
   4 PROTON + Uroporphyrinogen III → 4 CO2 + Coproporphyrinogen III  (cytosol)
   Genes: G-9033 or G-9152 or G-11371 or HS04993 or BSU10120 or EG11543

214. _RXN0_1461
   Coproporphyrinogen III + O2 + 2 PROTON → 2 CO2 + Protoporphyrinogen IX + 2 H2O  (cytosol)
   Genes: G-9034 or AT1G03475 or G-9144 or HS01369 or EG12189

215. _PROTOPORGENOXI_RXN
   3 O2 + Protoporphyrinogen IX → 3 Hydrogen peroxide + Protoporphyrin  (cytosol)
   Genes: AT4G01690 or G-9139 or HS07011 or G-15222 or EG11485

216. _PROTOHEMEFERROCHELAT_RXN
   Protoporphyrin + Fe2+ → Protoheme + 2 PROTON  (cytosol)
   Genes: G-9035 or G-14831 or HS00891 or G7266 or EG11735 or EG10431

217. _BM_Cofactors
   1.615e-07 Thiamine diphosphate [cytosol] + 1.615e-07 Riboflavin [cytosol] + 6.3e-11 Adenosylcobalamin [cytosol] + 2.2e-07 Ubiquinol [intramembrane] + 3.38667e-07 Coenzyme A [cytosol] + 2.2e-07 FMN [cytosol] + 2.21e-07 10-Formyltetrahydrofolate [cytosol] + 2.21e-07 Flavin adenine dinucleotide oxidized [cytosol] + 2.2e-07 Reduced glutathione [cytosol] + 2.23e-07 2-Octaprenylphenol [cytosol] + 2.23e-07 5,10-Methylenetetrahydrofolate [cytosol] + 2.23e-07 Pyridoxal 5'-phosphate [cytosol] + 2.21e-07 (S)-S-adenosyl-L-methionine [cytosol] + 2.23e-07 5,6,7,8-Tetrahydrofolate [cytosol] + 1e-07 Menaquinol [intramembrane] + 2.2e-07 Protoheme [cytosol] → Cofactors [cytosol]

218. _HEMN_RXN
   Coproporphyrinogen III + 2 (S)-S-adenosyl-L-methionine → 2 CO2 + 2 5'-Deoxyadenosine + 2 L-Methionine + Protoporphyrinogen IX  (cytosol)
   Genes: G-44425 or EG11836

219. _RXN_11319
   (S)-S-adenosyl-L-methionine + L-Tyrosine + Nicotinamide adenine dinucleotide phosphate - reduced ⇌ Dehydroglycine + P-Cresol + 5'-Deoxyadenosine + L-Methionine + Nicotinamide adenine dinucleotide phosphate + PROTON  (cytosol)
   Genes: EG11590

220. _RXN0_6734
   (S)-S-adenosyl-L-methionine + 1-O-(methylphosphinato)-5-O-phosphonato-alpha-D-ribofuranose + A(H2) ⇌ 5-phosphonato-alpha-D-ribose cyclic-1,2-phosphate + Methane + 5'-Deoxyadenosine + L-Methionine + PROTON + A  (cytosol)
   Genes: EG10719

221. _R221_RXN
   1-Octanol + A ⇌ Octanal + A(H2)  (cytosol)
   Genes: G-111

222. _R222_RXN
   Octanal + Nicotinamide adenine dinucleotide + H2O → Octanoate (n-C8:0) + Nicotinamide adenine dinucleotide - reduced + 2 PROTON  (cytosol)
   Genes: HS01061 or HS06992 or G-112

223. _R223_RXN
   Octanoate (n-C8:0) + ATP + Coenzyme A ⇌ Octanoyl-CoA (n-C8:0CoA) + AMP + Diphosphate  (cytosol)
   Genes: G-113 or G-14690 or YER015W

224. _RXN_13613
   Octanoyl-CoA (n-C8:0CoA) + Malonyl-[acyl-carrier protein] + PROTON → 3-Oxodecanoyl-[acyl-carrier protein] + CO2 + Coenzyme A  (cytosol)
   Genes: G-15305

225. _RXN_9228
   2-methoxy-3-methyl-6-all-trans-heptaprenyl-1,4-benzoquinol + O2 + A(H2) ⇌ 2-heptaprenyl-3-methyl-5-hydroxy-6-methoxy-1,4-benzoquinol + H2O + A  (cytosol)

226. _RXN_9243
   2-methoxy-3-methyl-6-all-trans-nonaprenyl-1,4-benzoquinol + O2 + A(H2) ⇌ 3-demethylubiquinol-9 + H2O + A  (cytosol)
   Genes: G-10591 or G-10592

227. _RXN_9236
   2-decaprenyl-6-methoxy-3-methyl-1,4-benzoquinol + O2 + A(H2) ⇌ 2-decaprenyl-5-hydroxy-6-methoxy-3-methyl-1,4-benzoquinol + H2O + A  (cytosol)
   Genes: HS09521 or G-55031

228. _RXN_12104
   an epoxyqueuosine at position 34 of a tRNA containing GUN anticodon + A(H2) ⇌ a queuosine34 in tRNA + A + H2O  (cytosol)
   Genes: G12WB-675 or HP0100 or G7843

229. _OCTAPRENYL_METHYL_METHOXY_BENZOQ_OH_RXN
   2-Octaprenyl-3-methyl-6-methoxy- 1,4-benzoquinol + O2 + A(H2) ⇌ 2-Octaprenyl-3-methyl-5-hydroxy-6-methoxy-1,4-benzoquinol + H2O + A  (cytosol)
   Genes: G-55024 or G6365

230. _RXN_15198
   Tyramine + A + H2O → 4-Hydroxyphenylacetaldehyde + A(H2) + Ammonia  (cytosol)

231. _RXN_15339
   a trans-delta20-39-hydroxy-40-methyl-C60:1-[acp] + A ⇌ a trans-delta20-39-oxo-40-methyl-C60:1-[acp] + A(H2)  (cytosol)
   Genes: G185E-4279

232. _RXN_15338
   a cis-delta21-39-hydroxy-40-methyl-C59:1-[acp] + A ⇌ a cis-delta21-39-oxo-40-methyl-C59:1-[acp] + A(H2)  (cytosol)
   Genes: G185E-4279

233. _RXN1G_1530
   3-oxo-C87-trans-keto-mycolate-pks13 + A(H2) ⇌ C87-trans-keto-mycolate-pks13 + A  (cytosol)
   Genes: G185E-6745

234. _RXN1G_1529
   3-oxo-C86-cis-keto-mycolate-pks13 + A(H2) ⇌ C86-cis-keto-mycolate-pks13 + A  (cytosol)
   Genes: G185E-6745

235. _RXN1G_1528
   3-oxo-C86-trans-methoxy-mycolate-pks13 + A(H2) ⇌ C86-trans-methoxy-mycolate-pks13 + A  (cytosol)
   Genes: G185E-6745

236. _RXN1G_1527
   3-oxo-C85-cis-methoxy-mycolate-pks13 + A(H2) ⇌ C85-cis-methoxy-mycolate-pks13 + A  (cytosol)
   Genes: G185E-6745

237. _RXN1G_1486
   3-oxo-C78-alpha-mycolate-pks13 + A(H2) ⇌ C78-alpha-mycolate-pks13 + A  (cytosol)
   Genes: G185E-6745

238. _RXN_6081
   (S)-2-Acetolactate + A + PROTON → Diacetyl + CO2 + A(H2)  (cytosol)

239. _RXN_11036
   Diacetyl + Nicotinamide adenine dinucleotide - reduced + PROTON → R Acetoin + Nicotinamide adenine dinucleotide  (cytosol)
   Genes: YAL060W

240. _RR_BUTANEDIOL_DEHYDROGENASE_RXN
   R Acetoin + Nicotinamide adenine dinucleotide - reduced + PROTON ⇌ (2R,3R)-butane-2,3-diol + Nicotinamide adenine dinucleotide  (cytosol)
   Genes: YAL060W

241. _RXN_11035
   R Acetoin + Nicotinamide adenine dinucleotide - reduced + PROTON ⇌ (2R,3S)-butane-2,3-diol + Nicotinamide adenine dinucleotide  (cytosol)
   Genes: G-6713 or G-17774

242. _RXN_11034
   (3S)-3-hydroxybutan-2-one + Nicotinamide adenine dinucleotide - reduced + PROTON ⇌ (2R,3S)-butane-2,3-diol + Nicotinamide adenine dinucleotide  (cytosol)
   Genes: YAL060W

243. _RXN_11032
   Diacetyl + Nicotinamide adenine dinucleotide - reduced + PROTON → (3S)-3-hydroxybutan-2-one + Nicotinamide adenine dinucleotide  (cytosol)
   Genes: G-6713 or G-6763 or G-17774 or EG12133

244. _SS_BUTANEDIOL_DEHYDROGENASE_RXN
   (3S)-3-hydroxybutan-2-one + Nicotinamide adenine dinucleotide - reduced + PROTON ⇌ (2S,3S)-butane-2,3-diol + Nicotinamide adenine dinucleotide  (cytosol)
   Genes: G-6763 or G-6731 or G-17774

245. _AMONITRO_RXN
   A(H2) + Ammonia + O2 → H2O + Hydroxylamine + A  (cytosol)
   Genes: G-2945 or G-2943 or G-2941 or G-15275 or G-2863 or G-15274 or G-2862 or G-15273 or G-2841

246. _RXN1G_288
   C78-alpha-mycolate-pks13 + CPD1G-69 ⇌ 6-O-mycolyl-beta-D-mannopyranosyl-1-phosphoheptaprenol + PKS13  (cytosol)
   Genes: G185E-8098

247. _RXN1G_807
   6-O-mycolyl-beta-D-mannopyranosyl-1-phosphoheptaprenol + Alpha,alpha'-Trehalose 6-phosphate ⇌ 6'-O-mycolyltrehalose-6'phosphate + CPD1G-69  (cytosol)
   Genes: G185E-5399

248. _RXN1G_811
   6-O-trans-keto-mycolyl-beta-D-mannopyranosyl-1-phosphoheptaprenol + Alpha,alpha'-Trehalose 6-phosphate ⇌ 6-O-trans-keto-mycolyl-trehalose 6-phosphate + CPD1G-69  (cytosol)
   Genes: G185E-5399

249. _RXN1G_810
   6-O-cis-keto-mycolyl-beta-D-mannopyranosyl-1-phosphoheptaprenol + Alpha,alpha'-Trehalose 6-phosphate ⇌ 6-O-cis-keto-mycolyl-trehalose 6-phosphate + CPD1G-69  (cytosol)
   Genes: G185E-5399

250. _RXN1G_809
   6-O-trans-methoxy-mycolyl-beta-D-mannopyranosyl-1-phosphoheptaprenol + Alpha,alpha'-Trehalose 6-phosphate ⇌ 6-O-trans-methoxy-mycolyl-trehalose 6-phosphate + CPD1G-69  (cytosol)
   Genes: G185E-5399

251. _RXN1G_808
   6-O-cis-methoxy-mycolyl-beta-D-mannopyranosyl-1-phosphoheptaprenol + Alpha,alpha'-Trehalose 6-phosphate ⇌ 6-O-cis-methoxy-mycolyl-trehalose 6-phosphate + CPD1G-69  (cytosol)
   Genes: G185E-5399

252. _RXN1G_292
   C87-trans-keto-mycolate-pks13 + CPD1G-69 ⇌ 6-O-trans-keto-mycolyl-beta-D-mannopyranosyl-1-phosphoheptaprenol + PKS13  (cytosol)
   Genes: G185E-8098

253. _RXN1G_291
   C86-cis-keto-mycolate-pks13 + CPD1G-69 ⇌ 6-O-cis-keto-mycolyl-beta-D-mannopyranosyl-1-phosphoheptaprenol + PKS13  (cytosol)
   Genes: G185E-8098

254. _RXN1G_290
   C86-trans-methoxy-mycolate-pks13 + CPD1G-69 ⇌ 6-O-trans-methoxy-mycolyl-beta-D-mannopyranosyl-1-phosphoheptaprenol + PKS13  (cytosol)
   Genes: G185E-8098

255. _RXN1G_289
   C85-cis-methoxy-mycolate-pks13 + CPD1G-69 ⇌ 6-O-cis-methoxy-mycolyl-beta-D-mannopyranosyl-1-phosphoheptaprenol + PKS13  (cytosol)
   Genes: G185E-8098

256. _RXN1G_296
   CPD1G-360 + 2-carboxyhexacosanoyl-CoA + PKS13 ⇌ 3-oxo-C86-cis-keto-mycolate-pks13 + CO2 + Coenzyme A + AMP  (cytosol)

257. _RXN1G_295
   CPD1G-252 + 2-carboxyhexacosanoyl-CoA + PKS13 ⇌ 3-oxo-C86-trans-methoxy-mycolate-pks13 + CO2 + Coenzyme A + AMP  (cytosol)

258. _RXN1G_297
   CPD1G-408 + 2-carboxyhexacosanoyl-CoA + PKS13 ⇌ 3-oxo-C87-trans-keto-mycolate-pks13 + CO2 + Coenzyme A + AMP  (cytosol)

259. _RXN1G_98
   CPD1G-204 + 2-carboxyhexacosanoyl-CoA + PKS13 ⇌ 3-oxo-C85-cis-methoxy-mycolate-pks13 + Coenzyme A + AMP + CO2  (cytosol)

260. _RXN1G_181
   CPD1G-124 + 2-carboxyhexacosanoyl-CoA + PKS13 ⇌ 3-oxo-C78-alpha-mycolate-pks13 + AMP + Coenzyme A + CO2  (cytosol)

261. _RXN1G_1436
   6-O-cis-methoxy-mycolyl-trehalose 6-phosphate + H2O → CPD1G-1345 + Phosphate  (cytosol)
   Genes: G185E-6208 or G185E-7677

262. _RXN1G_1634
   Mycobacterial-Arabinogalactans + CPD1G-1345 ⇌ arabinogalactan-cis-methoxy-mycolate + (Glc)2  (cytosol)
   Genes: G185E-8100 or G185E-6081 or G185E-4246

263. _RXN1G_1637
   Mycobacterial-Arabinogalactans + CPD1G-1354 ⇌ arabinogalactan-trans-keto-mycolate + (Glc)2  (cytosol)
   Genes: G185E-8100 or G185E-6081 or G185E-4246

264. _RXN1G_1636
   Mycobacterial-Arabinogalactans + CPD1G-1353 ⇌ arabinogalactan-cis-keto-mycolate + (Glc)2  (cytosol)
   Genes: G185E-8100 or G185E-6081 or G185E-4246

265. _RXN1G_1635
   Mycobacterial-Arabinogalactans + CPD1G-1346 ⇌ arabinogalactan-trans-methoxy-mycolate + (Glc)2  (cytosol)
   Genes: G185E-8100 or G185E-6081 or G185E-4246

266. _RXN1G_1633
   Mycobacterial-Arabinogalactans + CPD1G-1344 ⇌ CPD1G-1531 + (Glc)2  (cytosol)
   Genes: G185E-8100 or G185E-6081 or G185E-4246

267. _RXN1G_1152
   CPD1G-855 + (Glc)2 → 2 CPD1G-1354  (cytosol)
   Genes: G185E-8100 or G185E-6081 or G185E-4246

268. _RXN1G_1437
   6-O-trans-methoxy-mycolyl-trehalose 6-phosphate + H2O → CPD1G-1346 + Phosphate  (cytosol)
   Genes: G185E-6208 or G185E-7677

269. _RXN1G_1438
   6-O-cis-keto-mycolyl-trehalose 6-phosphate + H2O → CPD1G-1353 + Phosphate  (cytosol)
   Genes: G185E-6208 or G185E-7677

270. _RXN1G_1439
   6-O-trans-keto-mycolyl-trehalose 6-phosphate + H2O → CPD1G-1354 + Phosphate  (cytosol)
   Genes: G185E-6208 or G185E-7677

271. _RXN1G_1435
   6'-O-mycolyltrehalose-6'phosphate + H2O → CPD1G-1344 + Phosphate  (cytosol)
   Genes: G185E-6208 or G185E-7677

272. _RXN1G_874
   2 CPD1G-1344 → 6-O-[(11E)-3-hydroxy-2-tetradecyloctadec-11-enoyl]-alpha-D-glucopyranosyl 6-O-[(11E)-3-hydroxy-2-tetradecyloctadec-11-enoyl]-alpha-D-glucopyranoside + (Glc)2  (cytosol)
   Genes: G185E-8100 or G185E-6081 or G185E-4246

273. _RXN1G_3641
   (S)-S-adenosyl-L-methionine + a cis-delta21-39-oxo-40-methyl-C59:1-[acp] ⇌ a cis-keto-C60-meroacyl-[acp] + S-Adenosyl-L-homocysteine + PROTON  (cytosol)
   Genes: G185E-4787

274. _211133_RXN
   (S)-S-adenosyl-L-methionine + Precorrin 4 ⇌ Precorrin 5 + S-Adenosyl-L-homocysteine + PROTON  (cytosol)
   Genes: G-498

275. _211131_RXN
   (S)-S-adenosyl-L-methionine + Precorrin 3B ⇌ 2 PROTON + Precorrin 4 + S-Adenosyl-L-homocysteine  (cytosol)
   Genes: G-497

276. _211130_RXN
   (S)-S-adenosyl-L-methionine + Dihydrosirohydrochlorin ⇌ PROTON + S-Adenosyl-L-homocysteine + Precorrin 3 A  (cytosol)
   Genes: G-509

277. _UROPORIIIMETHYLTRANSA_RXN
   (S)-S-adenosyl-L-methionine + Uroporphyrinogen III ⇌ PROTON + S-Adenosyl-L-homocysteine + 3,3',3'',3'''-[(12S,13S)-3,8,13,17-tetrakis(carboxymethyl)-13-methyl-5,10,12,13,20,24-hexahydroporphyrin-2,7,12,18-tetrayl]tetrapropanoic acid  (cytosol)
   Genes: G-508 or G-9411 or STM3477 or G3O-32035 or EG10188

278. _RXN1G_2527
   (S)-S-adenosyl-L-methionine + a cis,cis-delta19-37-C56:2-[acp] + H2O ⇌ a cis-delta19-37-hydroxy-38-methyl-C57:1-[acp] + S-Adenosyl-L-homocysteine + PROTON  (cytosol)
   Genes: G185E-4785

279. _RXN_15342
   (S)-S-adenosyl-L-methionine + a trans-delta18-37-hydroxy-20,38-dimethyl-C58:1-[acp] ⇌ a trans-delta18-37-methoxy-20,38-dimethyl-C58:1-[acp] + S-Adenosyl-L-homocysteine + PROTON  (cytosol)
   Genes: G185E-4786

280. _RXN_15340
   (S)-S-adenosyl-L-methionine + a cis-delta19-37-hydroxy-38-methyl-C57:1-[acp] ⇌ a cis-delta19-37-methoxy-38-methyl-C57:1-[acp] + S-Adenosyl-L-homocysteine + PROTON  (cytosol)
   Genes: G185E-4786

281. _RXN1G_3660
   (S)-S-adenosyl-L-methionine + a cis-delta21-39-hydroxy-40-methyl-C59:1-[acp] ⇌ a trans-delta20-39-hydroxy-40-methyl-C60:1-[acp] + S-Adenosyl-L-homocysteine + PROTON  (cytosol)
   Genes: G185E-4788

282. _RXN1G_3613
   (S)-S-adenosyl-L-methionine + a cis,cis-delta21,39-C58:2-[acp] + H2O ⇌ a cis-delta21-39-hydroxy-40-methyl-C59:1-[acp] + S-Adenosyl-L-homocysteine + PROTON  (cytosol)
   Genes: G185E-4785

283. _RXN1G_3256
   (S)-S-adenosyl-L-methionine + a trans-delta18-37-methoxy-20,38-dimethyl-C58:1-[acp] ⇌ a trans-methoxy-C60-meroacyl-[acp] + S-Adenosyl-L-homocysteine + PROTON  (cytosol)
   Genes: G185E-4635

284. _RXN1G_3232
   (S)-S-adenosyl-L-methionine + a cis-delta19-37-hydroxy-38-methyl-C57:1-[acp] ⇌ a trans-delta18-37-hydroxy-20,38-dimethyl-C58:1-[acp] + S-Adenosyl-L-homocysteine + PROTON  (cytosol)
   Genes: G185E-4788

285. _RXN1G_2544
   (S)-S-adenosyl-L-methionine + a cis-delta19-37-methoxy-38-methyl-C57:1-[acp] ⇌ a cis-methoxy-C59-meroacyl-[acp] + S-Adenosyl-L-homocysteine + PROTON  (cytosol)
   Genes: G185E-4787

286. _RXN1G_45
   2 (S)-S-adenosyl-L-methionine + a cis,cis-delta19,31-C50:2-[acp] ⇌ 2 S-Adenosyl-L-homocysteine + 2 PROTON + a C52-alpha-meroacyl-[acp]  (cytosol)
   Genes: G185E-4787 or G185E-4597

287. _RXN_7605
   (S)-S-adenosyl-L-methionine + Demethylated-methyl-acceptors ⇌ S-Adenosyl-L-homocysteine + Methylated-methyl-acceptors + PROTON  (cytosol)

288. _RXN1G_3993
   a C52-alpha-meroacyl-[acp] + ATP + H2O ⇌ CPD1G-124 + Diphosphate + Acyl carrier protein  (cytosol)
   Genes: G185E-8097

289. _UDPNACETYLGLUCOSAMACYLTRANS_RXN
   UDP-N-acetyl-D-glucosamine + (R)-3-Hydroxytetradecanoyl-[acyl-carrier protein] ⇌ UDP-3-O-(3-hydroxytetradecanoyl)-N-acetylglucosamine + Acyl carrier protein  (cytosol)
   Genes: EG10545

290. _UDPHYDROXYMYRGLUCOSAMNACETYLTRANS_RXN
   (R)-3-Hydroxytetradecanoyl-[acyl-carrier protein] + UDP-3-O-[(3R)-3-hydroxytetradecanoyl]-alpha-D-glucosamine ⇌ UDP-2,3-bis(3-hydroxytetradecanoyl)glucosamine + Acyl carrier protein + PROTON  (cytosol)
   Genes: EG10316

291. _231179_RXN
   Cis-hexadec-9-enoyl-[acyl-carrier protein] (n-C16:1) + Malonyl-[acyl-carrier protein] + PROTON ⇌ 3-oxo-cis-vaccenoyl-ACPs + CO2 + Acyl carrier protein  (cytosol)
   Genes: EG12606

292. _RXN_9556
   3-oxo-cis-vaccenoyl-ACPs + Nicotinamide adenine dinucleotide phosphate - reduced + PROTON ⇌ (R)-3-hydroxy-cis-vacc-11-enoyl-[acyl-carrier protein] + Nicotinamide adenine dinucleotide phosphate  (cytosol)
   Genes: EG11318

293. _RXN_9557
   (R)-3-hydroxy-cis-vacc-11-enoyl-[acyl-carrier protein] ⇌ a ( 2-trans-11-cis)-octadeca-2,11-dienoyl-[acyl-carrier protein] + H2O  (cytosol)
   Genes: EG11284

294. _RXN_9548
   Octadecanoyl-ACP (n-C18:0ACP) + H2O ⇌ Octadecanoate (n-C18:0) + Acyl carrier protein + PROTON  (cytosol)

295. _RXN_9632
   Palmitoyl-ACP (n-C16:0ACP) + Malonyl-[acyl-carrier protein] + PROTON ⇌ 3-Ketostearoyl-[acp] + CO2 + Acyl carrier protein  (cytosol)
   Genes: G-10790 or G185E-6762

296. _RXN_9633
   3-Ketostearoyl-[acp] + Nicotinamide adenine dinucleotide phosphate - reduced + PROTON ⇌ (R)-3-Hydroxyoctadecanoyl-[acyl-carrier protein] + Nicotinamide adenine dinucleotide phosphate  (cytosol)
   Genes: AT1G24360 or G185E-6762

297. _RXN_9634
   (R)-3-Hydroxyoctadecanoyl-[acyl-carrier protein] ⇌ Trans-octadec-2-enoyl-[acyl-carrier protein] + H2O  (cytosol)
   Genes: G185E-6762

298. _RXN_9635
   Trans-octadec-2-enoyl-[acyl-carrier protein] + Nicotinamide adenine dinucleotide - reduced + PROTON ⇌ Octadecanoyl-ACP (n-C18:0ACP) + Nicotinamide adenine dinucleotide  (cytosol)
   Genes: G-10792 or G185E-6762

299. _RXN1G_368
   Octadecanoyl-ACP (n-C18:0ACP) + Malonyl-CoA + PROTON ⇌ 3-oxo-arachidoyl-ACPs + CO2 + Coenzyme A  (cytosol)
   Genes: G185E-6762

300. _RXN1G_349
   3-oxo-arachidoyl-ACPs + Nicotinamide adenine dinucleotide phosphate - reduced + PROTON ⇌ R-3-hydroxyarachidoyl-ACPs + Nicotinamide adenine dinucleotide phosphate  (cytosol)
   Genes: G185E-6762

301. _RXN1G_320
   R-3-hydroxyarachidoyl-ACPs ⇌ a trans-eicos-2-enoyl-[acp] + H2O  (cytosol)
   Genes: G185E-6762

302. _RXN1G_395
   a trans-eicos-2-enoyl-[acp] + Nicotinamide adenine dinucleotide - reduced + PROTON ⇌ Arachidoyl-ACPs + Nicotinamide adenine dinucleotide  (cytosol)
   Genes: G185E-6762

303. _RXN1G_445
   Arachidoyl-ACPs + Malonyl-CoA + PROTON ⇌ 3-oxo-behenoyl-ACPs + CO2 + Coenzyme A  (cytosol)
   Genes: G185E-6762

304. _RXN1G_469
   3-oxo-behenoyl-ACPs + Nicotinamide adenine dinucleotide phosphate - reduced + PROTON ⇌ R-3-hydroxybehenoyl-ACPs + Nicotinamide adenine dinucleotide phosphate  (cytosol)
   Genes: G185E-6762

305. _RXN1G_363
   R-3-hydroxybehenoyl-ACPs ⇌ a trans-docos-2-enoyl-[acp] + H2O  (cytosol)
   Genes: G185E-4778 or G185E-4777 or G185E-6762

306. _RXN1G_30
   a trans-docos-2-enoyl-[acp] ⇌ a cis-docos-3-enoyl-[acp]  (cytosol)
   Genes: G185E-5309 or G185E-5308

307. _RXN1G_26
   a cis-docos-3-enoyl-[acp] + Malonyl-[acyl-carrier protein] + PROTON ⇌ a cis-delta5-3-oxo-C24:1-[acp] + Acyl carrier protein + CO2  (cytosol)
   Genes: G185E-6461

308. _RXN_9550
   Cis-hexadec-9-enoyl-[acyl-carrier protein] (n-C16:1) + H2O ⇌ 16:1 + Acyl carrier protein + PROTON  (cytosol)
   Genes: AT1G08510 or EG11542

309. _RXN_10654
   Cis-dodec-5-enoyl-[acyl-carrier protein] (n-C12:1) + Malonyl-[acyl-carrier protein] + PROTON ⇌ 3-oxo-cis-D7-tetradecenoyl-ACPs + Acyl carrier protein + CO2  (cytosol)
   Genes: EG10274

310. _RXN_10655
   3-oxo-cis-D7-tetradecenoyl-ACPs + Nicotinamide adenine dinucleotide phosphate - reduced + PROTON ⇌ 3-hydroxy-cis-D7-tetraecenoyl-ACPs + Nicotinamide adenine dinucleotide phosphate  (cytosol)
   Genes: EG11318

311. _RXN_10656
   3-hydroxy-cis-D7-tetraecenoyl-ACPs ⇌ a (2E,7Z)-tetradeca-2,7-dienoyl-[acp] + H2O  (cytosol)
   Genes: EG11284

312. _RXN_10657
   a (2E,7Z)-tetradeca-2,7-dienoyl-[acp] + Nicotinamide adenine dinucleotide - reduced + PROTON ⇌ Cis-Delta7-tetradecenoyl-ACPs + Nicotinamide adenine dinucleotide  (cytosol)
   Genes: EG11528

313. _RXN_10658
   Cis-Delta7-tetradecenoyl-ACPs + Malonyl-[acyl-carrier protein] + PROTON ⇌ 3-oxo-cis-D9-hexadecenoyl-ACPs + Acyl carrier protein + CO2  (cytosol)
   Genes: EG10274

314. _RXN_10659
   3-oxo-cis-D9-hexadecenoyl-ACPs + Nicotinamide adenine dinucleotide phosphate - reduced + PROTON ⇌ 3-hydroxy-cis-D9-hexaecenoyl-ACPs + Nicotinamide adenine dinucleotide phosphate  (cytosol)
   Genes: EG11318

315. _RXN_10660
   3-hydroxy-cis-D9-hexaecenoyl-ACPs ⇌ Trans-3-cis-9-palmitoleoyl-[acyl-carrier protein] + H2O  (cytosol)
   Genes: EG11284

316. _RXN_10661
   Trans-3-cis-9-palmitoleoyl-[acyl-carrier protein] + Nicotinamide adenine dinucleotide - reduced + PROTON ⇌ Cis-hexadec-9-enoyl-[acyl-carrier protein] (n-C16:1) + Nicotinamide adenine dinucleotide  (cytosol)
   Genes: EG11528

317. _RXN_11484
   Pimeloyl-[acyl-carrier protein] + L-Alanine + PROTON ⇌ 8-Amino-7-oxononanoate + CO2 + Acyl carrier protein  (cytosol)
   Genes: G-318 or EG10121

318. _DAPASYN_RXN
   (S)-S-adenosyl-L-methionine + 8-Amino-7-oxononanoate → S-Adenosyl-4-methylthio-2-oxobutanoate + (7R,8S)-7,8-diaminononanoic acid  (cytosol)
   Genes: G-12146 or EG10117

319. _DETHIOBIOTIN_SYN_RXN
   (7R,8S)-7,8-diaminononanoic acid + CO2 + ATP ⇌ (+)-dethiobiotin + Phosphate + ADP + 3 PROTON  (cytosol)
   Genes: EG10120 or G-300

320. _RXN_17472
   (S)-S-adenosyl-L-methionine + S-sulfanyl-[sulfur acceptor] + (+)-dethiobiotin + 2 Reduced ferredoxin + PROTON → Unsulfurated-Sulfur-Acceptors + 6-[(4R,5R)-2-oxo-5-(sulfanylmethyl)imidazolidin-4-yl]hexanoic acid + 5'-Deoxyadenosine + L-Methionine + 2 Oxidized ferredoxin  (cytosol)
   Genes: G-80657 or G-301 or AT2G43360 or EG10118

321. _RXN_10620
   (S)-S-adenosyl-L-methionine + De-hypoxanthine futalosine ⇌ Cyclic de-hypoxanthine futalosine + L-Methionine + 5'-Deoxyadenosine + PROTON  (cytosol)
   Genes: G-11331 or G-17732 or G-17740 or G-17741 or G-17744

322. _PYRIMSYN1_RXN
   (S)-S-adenosyl-L-methionine + 5-Aminoimidazole ribonucleotide ⇌ 4-Amino-2-methyl-5-phosphomethylpyrimidine + 5'-Deoxyadenosine + L-Methionine + Formate + Carbon monoxide + 3 PROTON  (cytosol)
   Genes: AT2G29630 or G-11356 or BSU08790 or EG11585

323. _PYRIMSYN3_RXN
   4-Amino-2-methyl-5-phosphomethylpyrimidine + ATP ⇌ 2-Methyl-4-amino-5-hydroxymethylpyrimidine diphosphate + ADP  (cytosol)
   Genes: AT1G22940 or BSU11710 or G3O-33466 or G3O-34143 or G7135

324. _RXN_12611
   (2R,5Z)-4-methyl-5-[2-(phosphonatooxy)ethylidene]-2,5-dihydro-1,3-thiazole-2-carboxylate + 2-Methyl-4-amino-5-hydroxymethylpyrimidine diphosphate + 2 PROTON ⇌ Thiamin monophosphate + CO2 + Diphosphate  (cytosol)
   Genes: EG11586

325. _THI_P_KIN_RXN
   Thiamin monophosphate + ATP → Thiamine diphosphate + ADP  (cytosol)
   Genes: BSU05900 or G6234

326. _RXN0_6550
   5'-Deoxyadenosine + H2O → 5'-deoxyribose + Adenine  (cytosol)
   Genes: G-80672 or EG11090

327. _RXN_21317
   ATP + 5'-deoxyribose ⇌ ADP + 5-Deoxy-alpha-D-ribose-1-phosphate + PROTON  (cytosol)
   Genes: G-80671

328. _RXN_21315
   5-Deoxy-alpha-D-ribose-1-phosphate ⇌ 5-deoxyribulose 1-phosphate  (cytosol)
   Genes: G-80670 or G-15512

329. _FHLMULTI_RXN
   PROTON + Formate → CO2 + H2  (cytosol)
   Genes: EG10285 or EG10478 or EG10475 or EG10480 or EG10479 or EG10476 or EG10477 Closed in the default model.

330. _GARTRANSFORMYL2_RXN
   N1-(5-Phospho-D-ribosyl)glycinamide + Formate + ATP → PROTON + N2-Formyl-N1-(5-phospho-D-ribosyl)glycinamide + ADP + Phosphate  (cytosol)
   Genes: G-11184 or EG11809

331. _RXN0_723
   Formate + CTP + PROTON → DCTP + CO2 + H2O  (cytosol)
   Genes: EG11417

332. _DCDPKIN_RXN
   DCDP + ATP ⇌ DCTP + ADP  (cytosol)
   Genes: HS04463 or HS00300 or AT4G09320 or YKL067W or EG10650 or EG10032

333. _DCTP_DEAM_RXN
   PROTON + H2O + DCTP → Ammonia + DUTP  (cytosol)
   Genes: G-12116 or EG11418

334. _DUDPKIN_RXN
   DUDP + ATP ⇌ DUTP + ADP  (cytosol)
   Genes: HS04463 or HS00300 or AT4G09320 or YKL067W or EG10650

335. _DUTP_PYROP_RXN
   DUTP + H2O → PROTON + DUMP + Diphosphate  (cytosol)
   Genes: G-12118 or HS05235 or AT3G46940 or G7164 or EG10251

336. _RXN_8850
   DUMP + 5,10-Methylenetetrahydrofolate + Nicotinamide adenine dinucleotide phosphate - reduced + PROTON → Nicotinamide adenine dinucleotide phosphate + 5,6,7,8-Tetrahydrofolate + DTMP  (cytosol)
   Genes: G-12103 or G-12110 or G-12111 or G185E-7003

337. _DTMPKI_RXN
   ATP + DTMP ⇌ ADP + DTDP  (cytosol)
   Genes: G185E-7521 or AT5G59440 or HS09745 or YJR057W or EG12302

338. _DTDPKIN_RXN
   DTDP + ATP ⇌ DTTP + ADP  (cytosol)
   Genes: HS04463 or HS00300 or G-12119 or AT4G09320 or YKL067W or EG10650 or EG10032

339. _DTDPGLUCOSEPP_RXN
   DTTP + 1-O-phosphono-alpha-D-glucopyranose + PROTON ⇌ DTDPglucose + Diphosphate  (cytosol)
   Genes: G-14788 or G-14824 or G-14872 or G-14873 or G-14891 or G-15268 or G-15349 or G-16079 or G-17639 or G-17851 or G-17882 or G-27219 or G-12396 or G-44102 or G-44655 or G-58749 or EG11454 or EG11978

340. _DTDPGLUCDEHYDRAT_RXN
   DTDPglucose → H2O + DTDP-4-dehydro-6-deoxy-D-glucose  (cytosol)
   Genes: G-14772 or G-14822 or G-14871 or G-14874 or G-14890 or G-15269 or G-15350 or G-16080 or G-17640 or G-17852 or G-17881 or G-27220 or G-12397 or G-44101 or G-44656 or EG11453 or EG12412

341. _DTDPDEHYDRHAMEPIM_RXN
   DTDP-4-dehydro-6-deoxy-D-glucose → DTDP-4-KETO-L-RHAMNOSE  (cytosol)
   Genes: G-15270 or G-16081 or G-27221 or G-44657 or AT1G63000 or EG11979

342. _DTDPDEHYRHAMREDUCT_RXN
   DTDP-4-KETO-L-RHAMNOSE + Nicotinamide adenine dinucleotide phosphate - reduced + PROTON ⇌ Thymidine 5'-(trihydrogen diphosphate), P'-(6-deoxy-beta-L-mannopyranosyl) ester + Nicotinamide adenine dinucleotide phosphate  (cytosol)
   Genes: G-15271 or G-27222 or AT1G63000

343. _BM_DNA
   9.84175e-06 DATP + 9.84175e-06 DTTP + 1.12544e-05 DCTP + 1.17544e-05 DGTP → DNA  (cytosol)

344. _THYKI_RXN
   Thymidine + ATP ⇌ PROTON + DTMP + ADP  (cytosol)
   Genes: G-15530 or HS09420 or HS09657 or AT5G23070 or AT3G07800 or GJAJ-5254 or EG10994

345. _RXN0_724
   Formate + UTP + PROTON → DUTP + CO2 + H2O  (cytosol)
   Genes: EG11417

346. _RXN0_745
   Formate + ATP + PROTON → CO2 + DATP + H2O  (cytosol)
   Genes: EG11417

347. _DADPKIN_RXN
   DADP + ATP ⇌ DATP + ADP  (cytosol)
   Genes: HS04463 or HS00300 or AT4G09320 or YKL067W or EG10650

348. _RXN0_746
   Formate + GTP + PROTON → DGTP + CO2 + H2O  (cytosol)
   Genes: EG11417

349. _DGDPKIN_RXN
   DGDP + ATP ⇌ DGTP + ADP  (cytosol)
   Genes: HS04463 or HS00300 or AT4G09320 or YKL067W or EG10650 or EG10032

350. _RXN_10066
   5-Amino-1-(5-Phospho-D-ribosyl)imidazole-4-carboxamide + Formate + ATP → 5-Formamido-1-(5-phospho-D-ribosyl)imidazole-4-carboxamide + ADP + Phosphate  (cytosol)
   Genes: G-11182

351. _RXN_16165
   formylmethionine tRNA + L-Methionine + ATP ⇌ L-methionyl-tRNAfmet + Diphosphate + AMP  (cytosol)
   Genes: EG10586

352. _METHIONINE__TRNA_LIGASE_RXN
   TRNA(Met) + L-Methionine + ATP ⇌ L-Methionyl-tRNA (Met) + Diphosphate + AMP  (cytosol)
   Genes: EG10586

353. _S_ADENMETSYN_RXN
   ATP + L-Methionine + H2O ⇌ (S)-S-adenosyl-L-methionine + Phosphate + Diphosphate  (cytosol)
   Genes: YLR180W or YDR502C or AT1G02500 or G-6542 or G-9126 or G-10634 or G-11129 or HP0197 or HS07715 or HS09847 or HS00531 or EG10589

354. _RXN_17473
   (S)-S-adenosyl-L-methionine + 6-[(4R,5R)-2-oxo-5-(sulfanylmethyl)imidazolidin-4-yl]hexanoic acid → Biotin + 5'-Deoxyadenosine + L-Methionine + PROTON  (cytosol)
   Genes: G-80657 or G-301 or AT2G43360 or EG10118

355. _BIOTINLIG_RXN
   a [biotin carboxyl-carrier protein]-L-lysine + Biotin + ATP → Diphosphate + AMP + a [biotin carboxyl-carrier protein]-N6-biotinyl-L-lysine + PROTON  (cytosol)
   Genes: AT2G25710 or EG10123

356. _RXN_7101
   2 a [biotin carboxyl-carrier protein]-N6-biotinyl-L-lysine → a [biotin carboxyl-carrier-protein dimer]-N6-biotinyl-L-lysine  (cytosol)

357. _RXN0_5055
   Acetyl-CoA + a [carboxyl-carrier protein dimer]-N6-carboxybiotinyl-L-lysine ⇌ Malonyl-CoA + a [biotin carboxyl-carrier-protein dimer]-N6-biotinyl-L-lysine  (cytosol)
   Genes: HS05598 or HS01211 or G185E-7559 or G185E-6463 or G-10369 or G-10368 or G-10367 or G-15073 or G-15074 or G-10474 or G-10475 or G-10476 or AT2G38040 or ATCG00500 or EG10217 or EG11647